KBase model GCF_000007085.1: Glycine, serine and threonine metabolism
Organism: Caldanaerobacter subterraneus subsp. tengcongensis MB4
22 reactions and 26 genes.
The model file names no subsystems; reactions are grouped by the subsystem or pathway that their identifiers have in BiGG, VMH, KEGG or MetaCyc, so a group may be only a fragment of its pathway.

1. ATP:L-aspartate 4-phosphotransferase, EC 2.7.2.4
   ATP + L-Aspartate <=> ADP + 4-Phospho-L-aspartate  (cytosol)
   Genes: TTE_RS06600

2. L-Aspartate-4-semialdehyde:NADP+ oxidoreductase (phosphorylating), EC 1.2.1.11
   NADPH + H+ + 4-Phospho-L-aspartate => NADP + Phosphate + L-Aspartate4-semialdehyde  (cytosol)
   Genes: TTE_RS03985

3. L-Homoserine:NAD+ oxidoreductase, EC 1.1.1.3
   NAD + L-Homoserine <=> NADH + H+ + L-Aspartate4-semialdehyde  (cytosol)
   Genes: TTE_RS10275 and TTE_RS12520

4. L-Homoserine:NADP+ oxidoreductase, EC 1.1.1.3
   NADP + L-Homoserine <=> NADPH + H+ + L-Aspartate4-semialdehyde  (cytosol)
   Genes: TTE_RS10275 and TTE_RS12520

5. ATP:(R)-glycerate 3-phosphotransferase, EC 2.7.1.31
   ATP + Glycerate <=> ADP + H+ + 3-Phosphoglycerate  (cytosol)
   Genes: TTE_RS12500

6. 3-Phospho-D-glycerate:NAD+ 2-oxidoreductase, EC 1.1.1.95
   NAD + 3-Phosphoglycerate <=> NADH + H+ + 3-Phosphonooxypyruvate  (cytosol)
   Genes: TTE_RS12485 and TTE_RS09310

7. Sarcosine:oxygen oxidoreductase (demethylating), EC 1.5.3.1
   H2O + O2 + Sarcosine => H2O2 + Glycine + Formaldehyde  (cytosol)
   Genes: TTE_RS09600

8. 5,10-Methylenetetrahydrofolate:glycine hydroxymethyltransferase, EC 2.1.2.1
   H2O + Glycine + 5-10-Methylenetetrahydrofolate <=> L-Serine + Tetrahydrofolate  (cytosol)
   Genes: TTE_RS10170

9. L-serine ammonia-lyase, EC 4.2.1.13, 4.3.1.17, 4.3.1.19
   L-Serine => NH3 + Pyruvate  (cytosol)
   Genes: TTE_RS04870 and TTE_RS04865

10. L-serine hydro-lyase [adding 1-C-(indol-3-yl)glycerol 3-phosphate; L-tryptophan and glyceraldehyde-3-phosphate-forming], EC 4.2.1.20
   L-Serine + Indoleglycerol phosphate => H2O + L-Tryptophan + Glyceraldehyde3-phosphate  (cytosol)
   Genes: TTE_RS07515 and TTE_RS07520

11. S-aminomethyldihydrolipoylprotein:(6S)-tetrahydrofolate aminomethyltransferase (ammonia-forming), EC 2.1.2.10
   Tetrahydrofolate + S-Aminomethyldihydrolipoylprotein => NH3 + 5-10-Methylenetetrahydrofolate + Dihydrolipolprotein  (cytosol)
   Genes: TTE_RS00445 and TTE_RS01435 and TTE_RS01430

12. dihydrolipoylprotein:NAD+ oxidoreductase, EC 1.8.1.4
   NAD + Dihydrolipolprotein <=> NADH + H+ + Lipoylprotein  (cytosol)
   Genes: TTE_RS00440 or (TTE_RS00445 and TTE_RS01430) or (TTE_RS00445 and TTE_RS01425 and TTE_RS01430 and TTE_RS01420)

13. glycine:lipoylprotein oxidoreductase (decarboxylating and acceptor-aminomethylating), EC 1.4.4.2
   Glycine + H+ + Lipoylprotein => CO2 + S-Aminomethyldihydrolipoylprotein  (cytosol)
   Genes: TTE_RS01420 or TTE_RS01425

14. L-threonine acetaldehyde-lyase (glycine-forming), EC 4.1.2.5
   L-Threonine <=> Glycine + Acetaldehyde  (cytosol)
   Genes: TTE_RS01290

15. Acetyl-CoA:glycine C-acetyltransferase, EC 2.3.1.29
   Acetyl-CoA + Glycine <=> CoA + L-2-Amino-acetoacetate  (cytosol)
   Genes: TTE_RS11515

16. L-Threonine:NAD+ oxidoreductase, EC 1.1.1.103
   NAD + L-Threonine <=> NADH + H+ + L-2-Amino-acetoacetate  (cytosol)
   Genes: TTE_RS11510

17. Succinyl-CoA:glycine C-succinyl-transferase(decarboxylating), EC 2.3.1.37
   Glycine + H+ + Succinyl-CoA => CoA + CO2 + 5-Aminolevulinate  (cytosol)

18. D-Glycerate:NADP+ 2-oxidoreductase, EC 1.1.1.79, 1.1.1.81
   NADP + Glycerate <=> NADPH + H+ + Hydroxypyruvate  (cytosol)
   Genes: TTE_RS09325

19. D-Glycerate:NAD+ 2-oxidoreductase, EC 1.1.1.26, 1.1.1.29, 1.1.1.81
   NAD + Glycerate <=> NADH + H+ + Hydroxypyruvate  (cytosol)
   Genes: TTE_RS09325

20. ATP:L-homoserine O-phosphotransferase, EC 2.7.1.39
   ATP + L-Homoserine <=> ADP + H+ + O-Phospho-L-homoserine  (cytosol)
   Genes: TTE_RS12510

21. O-phospho-L-homoserine phosphate-lyase (adding water;L-threonine-forming), EC 4.2.3.1, 4.2.99.2
   H2O + O-Phospho-L-homoserine => Phosphate + L-Threonine  (cytosol)
   Genes: TTE_RS12515

22. O-phospho-L-serine phosphohydrolase, EC 3.1.3.3
   H2O + phosphoserine => Phosphate + L-Serine  (cytosol)
   Genes: TTE_RS05060

Genes: TTE_RS04870, TTE_RS04865, TTE_RS00440, TTE_RS00445, TTE_RS01430, TTE_RS01425, TTE_RS01420, TTE_RS06600, TTE_RS12500, TTE_RS10170, TTE_RS09600, TTE_RS10275, TTE_RS12520, TTE_RS03985, TTE_RS09325, TTE_RS12510, TTE_RS05060, TTE_RS12515, TTE_RS12485, TTE_RS09310, TTE_RS01435, TTE_RS11510, TTE_RS01290, TTE_RS07515, TTE_RS07520, TTE_RS11515